A KEGG organism pathway
Organism: Caulobacter vibrioides CB15 (Prokaryotes > Bacteria > Alphaproteobacteria > Caulobacter)
Projected from a reference pathway through KEGG orthologs, so not all of it need apply to this organism.

## Reaction sequence 1
(1) L-Glutamate => gamma-L-Glutamyl-L-cysteine. ATP + L-Glutamate + L-Cysteine <=> ADP + Orthophosphate + gamma-L-Glutamyl-L-cysteine (R00894, EC 6.3.2.2). Catalysed by glutamate---cysteine ligase: CC_3414.
(2) gamma-L-Glutamyl-L-cysteine => Glutathione. ATP + gamma-L-Glutamyl-L-cysteine + Glycine <=> ADP + Orthophosphate + Glutathione (R00497, EC 6.3.2.3). Catalysed by glutathione synthase: CC_0141.

## Further reactions
* 5-Oxoproline => L-Glutamate. ATP + 5-Oxoproline + 2 H2O <=> ADP + Orthophosphate + L-Glutamate (R00251, EC 3.5.2.9). Catalysed by 5-oxoprolinase (ATP-hydrolysing): CC_2369.
* NADPH + Glutathione disulfide => NADP+ + Glutathione. 2 Glutathione + NADP+ <=> Glutathione disulfide + NADPH + H+ (R00115, EC 1.8.1.7). Catalysed by glutathione reductase (NADPH): CC_2302.
* Glutathione => Glutathione disulfide. Hydrogen peroxide + 2 Glutathione <=> Glutathione disulfide + 2 H2O (R00274, EC 1.11.1.9). Catalysed by glutathione peroxidase: CC_1730.
* Glutathione => Cys-Gly + L-Glutamate. Glutathione + H2O <=> Cys-Gly + L-Glutamate (R00494, EC 3.4.19.13). Catalysed by gamma-glutamyltranspeptidase / glutathione hydrolase: CC_0984, CC_0104, CC_0531.
* Cys-Gly => Glycine + L-Cysteine. Cys-Gly + H2O <=> L-Cysteine + Glycine (R00899, EC 3.4.11.1, 3.4.11.2). Catalysed by leucyl aminopeptidase: CC_1692, CC_0977, CC_2937; aminopeptidase N: CC_2481.
* Glutathione + L-Amino acid => (5-L-Glutamyl)-L-amino acid + Cys-Gly. Glutathione + L-Amino acid <=> Cys-Gly + (5-L-Glutamyl)-L-amino acid (R01262, EC 2.3.2.2). Catalysed by gamma-glutamyltranspeptidase / glutathione hydrolase: CC_0984, CC_0104, CC_0531.
* RX + Glutathione => R-S-Glutathione. RX + Glutathione <=> Halide + R-S-Glutathione (R03522, EC 2.5.1.18). Catalysed by glutathione S-transferase: CC_3639, CC_2973, CC_1124, CC_2309, CC_1533, CC_2901, CC_2843, CC_2484, CC_2647, CC_3088, CC_0127.
* R-S-Glutathione => R-S-Cysteinylglycine + L-Glutamate. R-S-Glutathione + H2O <=> R-S-Cysteinylglycine + L-Glutamate (R03916, EC 2.3.2.2). Catalysed by gamma-glutamyltranspeptidase / glutathione hydrolase: CC_0984, CC_0104, CC_0531.
* R-S-Cysteinylglycine => S-Substituted L-cysteine + Glycine. R-S-Cysteinylglycine + H2O <=> S-Substituted L-cysteine + Glycine (R04951, EC 3.4.11.1, 3.4.11.2). Catalysed by leucyl aminopeptidase: CC_1692, CC_0977, CC_2937; aminopeptidase N: CC_2481.
* Glutathione <=> Cys-Gly + 5-Oxoproline (R11861, EC 4.3.2.7). Catalysed by glutathione-specific gamma-glutamylcyclotransferase: CC_2220.
* Glutathione => Glutathione disulfide. 2 Glutathione + ROOH <=> Glutathione disulfide + H2O + ROH (R12578, EC 1.11.1.27). Catalysed by glutaredoxin/glutathione-dependent peroxiredoxin: CC_3394.
* NADP+ => NADPH. Isocitrate + NADP+ <=> 2-Oxoglutarate + CO2 + NADPH + H+ (R00267, EC 1.1.1.42). Catalysed by isocitrate dehydrogenase: CC_2522.
* NADP+ => NADPH. beta-D-Glucose 6-phosphate + NADP+ <=> D-Glucono-1,5-lactone 6-phosphate + NADPH + H+ (R02736, EC 1.1.1.363, 1.1.1.49). Catalysed by glucose-6-phosphate 1-dehydrogenase: CC_2057.
* L-Ornithine => Putrescine. L-Ornithine <=> Putrescine + CO2 (R00670, EC 4.1.1.17). Catalysed by ornithine decarboxylase: CC_0360.

Name of this pathway: Glutathione metabolism - Caulobacter vibrioides CB15
KEGG pathway ccr00480
Class: Metabolism > Metabolism of other amino acids

## Modules complete in this genome
* Glutathione biosynthesis, glutamate => glutathione (M00118)
